Arginine and proline metabolism in Mycobacterium triviale
Subsystem of 1798.4 (emmamglass/ProbioticsAndWomensHealth), a genome-scale metabolic model of Mycobacterium triviale. It holds 29 reactions and 38 genes.
The model file names no subsystems; reactions are grouped by the subsystem or pathway that their identifiers have in BiGG, VMH, KEGG or MetaCyc, so a group may be only a fragment of its pathway.
Identifiers like mmm:W7S_22015 are KEGG genes, often of other species, which seem to stand in for this genome's matching genes.

reaction | equation | compartment | EC | gene rule | PMID
rxn01374_c: Creatinine amidohydrolase | Creatinine + H2O <=> Creatine | cytosol | 3.5.2.10 | mmm:W7S_22015 | -
rxn15368_c: 5-Aminopentanoate:lipoate oxidoreductase (cyclizing) | (R)-Lipoic acid + 5-Aminopentanoate <=> D-Proline + Dihydrolipoate | cytosol | 1.21.4.1 | mkr:MKOR_03470 or mkr:MKOR_40020 or mdu:MDUV_00200 | -
rxn38142_c: 4-Guanidinobutanamide amidohydrolase | 4-Guanidinobutanamide + H2O => 4-Guanidinobutanoate + NH3 | cytosol | 3.5.1.4 | mkr:MKOR_04000 or mkr:MKOR_16750 or lagg:B0E33_10030 or mxe:MYXE_15810 | -
rxn35371_c: ARGDC | L-Arginine + H+ <=> Agmatine + CO2 | cytosol | 4.1.1.19 | mkr:MKOR_10900 | -
rxn33448_c: ARGININE-DEIMINASE-RXN | H2O + L-Arginine => Citrulline + NH3 | cytosol | 3.5.3.6 | mxe:MYXE_12910 | -
rxn30089_c: 2-N-acetyl-L-ornithine:2-oxoglutarate 5-aminotransferase | N-Acetylornithine + 2-Oxoglutarate <=> L-Glutamate + 2-Acetamido-5-oxopentanoate | cytosol | 2.6.1.11 | mce:MCAN_16641 | -
rxn33610_c: Amino-Acid N-Acetyltransferase | Acetyl-CoA + L-Glutamate => CoA + H+ + N-Acetyl-L-glutamate | cytosol | 2.3.1.1 | mkr:MKOR_15570 or kal:KALB_932 or mkr:MKOR_08850 or bvv:BHK69_01650 or mkr:MKOR_26100 | -
rxn30332_c: ACETYLGLUTKIN-RXN | N-Acetyl-L-glutamate + ATP <=> n-acetylglutamyl-phosphate + ADP | cytosol | 2.7.2.8 | mhib:MHIB_12840 | -
rxn30339_c: N-Acetyl-G-Glutamyl-Phosphate Reductase, Irreversible, Mitochondrial | NADPH + H+ + n-acetylglutamyl-phosphate <=> 2-Acetamido-5-oxopentanoate + NADP + Phosphate | cytosol | 1.2.1.38 | mkr:MKOR_08860 | -
rxn38121_c: 2-N-acetyl-L-ornithine:L-glutamate N-acetyltransferase | L-Glutamate + N-Acetylornithine <=> Ornithine + N-Acetyl-L-glutamate | cytosol | 2.3.1.35 | mkr:MKOR_08850 | -
rxn28051_c: Carbamoyl-phosphate:L-ornithine carbamoyltransferase | Ornithine + Carbamoylphosphate => Phosphate + H+ + Citrulline | cytosol | 2.1.3.3 | mkr:MKOR_08820 or stq:Spith_0607 | -
rxn00471_c: L-Ornithine Ammonia-Lyase (Cyclizing; L-Proline-Forming) | Ornithine => L-Proline + NH3 | cytosol | 4.3.1.12 | car:cauri_1343 | -
rxn00933_c: Proline Racemase | L-Proline => D-Proline | cytosol | 5.1.1.4 | apra:G3A50_21160 or hdi:HDIA_0807 | -
rxn38909_c: 1-pyrroline-5-carboxylate reductase | NADP + L-Proline <=> 1-Pyrroline-5-carboxylate + NADPH + 2 H+ | cytosol | 1.5.1.2 | mkr:MKOR_24740 | -
rxn38910_c: 1-pyrroline-5-carboxylate reductase | NAD + L-Proline <=> NADH + 2 H+ + 1-Pyrroline-5-carboxylate | cytosol | 1.5.1.2 | mkr:MKOR_24740 | -
rxn31988_c: ARGINASE-RXN | H2O + L-Arginine <=> Ornithine + Urea | cytosol | 3.5.3.1 | chm:B842_06430 | -
rxn38123_c: ATP-L-glutamate 5-phosphotransferase | ATP + L-Glutamate <=> ADP + L-Glutamyl 5-phosphate | cytosol | 2.7.2.11 | mkr:MKOR_03280 | -
rxn34567_c: Glutamate-5-Semialdehyde Dehydrogenase, Glyoxysome | L-Glutamyl 5-phosphate + NADPH + H+ => L-Glutamate5-semialdehyde + NADP + Phosphate | cytosol | 1.2.1.41 | mkr:MKOR_03380 | -
rxn32253_c: L-erythro-4-Hydroxyglutamate:2-oxoglutarate aminotransferase | (2S,4R)-2-amino-4-hydroxypentanedioate + 2-Oxoglutarate <=> (2R)-2-hydroxy-4-oxopentanedioate + L-Glutamate | cytosol | 2.6.1.1, 2.6.1.23 | thep:DYI95_001560 | -
rxn33132_c: 4-Aminobutyraldehyde:NAD+ oxidoreductase | 4-Aminobutanal + H2O + NADP <=> NADPH + 2 H+ + GABA | cytosol | 1.2.1.3 | mfj:MFLOJ_04780 or mkr:MKOR_28660 or sld:T261_0279 or mkr:MKOR_37020 | -
rxn30209_c: 1-pyrroline dehydrogenase | H2O + NAD + 4-Aminobutanal <=> NADH + 2 H+ + GABA | cytosol | 1.2.1.-, 1.2.1.19, 1.2.1.3 | mfj:MFLOJ_04780 or mkr:MKOR_28660 or sld:T261_0279 or mkr:MKOR_37020 | -
rxn00002_c: Urea-1-carboxylate amidohydrolase | Allophanate + H2O + 3 H+ => 2 CO2 + 2 NH3 | cytosol | 3.5.1.54 | acb:A1S_1269 or ndp:E2C04_14660 | -
rxn01635_c: 1-Pyrroline-4-hydroxy-2-carboxylate aminohydrolase (decyclizing) | NH3 + 2,5-Dioxopentanoate => 1-Pyrroline-4-hydroxy-2-carboxylate + H2O + H+ | cytosol | 3.5.4.22 | kbs:EPA93_43780 | -
rxn30397_c: HPROa | trans-4-Hydroxy-L-proline + NAD <=> 3-Hydroxy-L-1-pyrroline-5-carboxylate + NADH + 2 H+ | cytosol | 1.5.1.2 | mkr:MKOR_24740 | -
rxn30398_c: L-hydroxyproline dehydrogenase (NADP) | NADP + trans-4-Hydroxy-L-proline <=> NADPH + 2 H+ + 3-Hydroxy-L-1-pyrroline-5-carboxylate | cytosol | 1.5.1.2 | mkr:MKOR_24740 | -
rxn02090_c: Creatinine iminohydrolase | H2O + H+ + Creatinine <=> N-Methylhydantoin + NH3 | cytosol | 3.5.4.1, 3.5.4.21 | sfa:Sfla_2548 | -
rxn31997_c: N-Acetylputrescine:oxygen | N-Acetylputrescine + H2O + O2 => NH3 + H2O2 + N4-Acetylaminobutanal | cytosol | 1.4.3.4 | nbr:O3I_013440 | -
rxn33696_c: N4-Acetylaminobutanal:NAD+ oxidoreductase | N4-Acetylaminobutanal + H2O + NAD <=> 4-Acetamidobutanoate + NADH + 2 H+ | cytosol | 1.2.1.3 | mfj:MFLOJ_04780 or mkr:MKOR_28660 or sld:T261_0279 or mkr:MKOR_37020 | -
rxn05124_c: rxn05124 | gamma-L-Glutamylputrescine + H2O + O2 => gamma-glutamyl-gamma-butyraldehyde + NH3 + H2O2 | cytosol | 1.4.3.-, 1.4.3.M3 | btt:HD73_0482 | -